# Sulfur metabolism - Zymomonas mobilis subsp. mobilis NRRL B-12526
KEGG pathway zmr00920
Organism: Zymomonas mobilis subsp. mobilis NRRL B-12526 (Prokaryotes > Bacteria > Alphaproteobacteria > Zymomonas)
Projected from a reference pathway through KEGG orthologs, so not all of it need apply to this organism.
Class: Metabolism > Energy metabolism

[Assimilatory sulfate reduction, sulfate => H2S (module M00176, complete in this genome)]
Step 1: Sulfate <=> Adenylyl sulfate. ATP + Sulfate <=> Diphosphate + Adenylyl sulfate (R00529, EC 2.7.7.4). Catalysed by sulfate adenylyltransferase subunit 1: cysN (A254_01202); sulfate adenylyltransferase subunit 2: cysD (A254_01201).
Step 2: Adenylyl sulfate => 3'-Phosphoadenylyl sulfate. ATP + Adenylyl sulfate <=> ADP + 3'-Phosphoadenylyl sulfate (R00509, EC 2.7.1.25). Catalysed by adenylylsulfate kinase: cysC (A254_01203).
Step 3: 3'-Phosphoadenylyl sulfate => Sulfite. Thioredoxin + 3'-Phosphoadenylyl sulfate <=> Thioredoxin disulfide + Sulfite + Adenosine 3',5'-bisphosphate (R02021, EC 1.8.4.8). Catalysed by phosphoadenosine phosphosulfate reductase: cysH (A254_01199).
Step 4: Sulfite <=> Hydrogen sulfide. Hydrogen sulfide + 3 NADP+ + 3 H2O <=> Sulfite + 3 NADPH + 3 H+ (R00858, EC 1.8.1.2). Catalysed by sulfite reductase (NADPH) flavoprotein alpha-component: cysJ (A254_01197); sulfite reductase (NADPH) hemoprotein beta-component: cysI (A254_01198).

[Cysteine biosynthesis, serine => cysteine (module M00021, complete in this genome)]
Step 1: L-Serine => O-Acetyl-L-serine. L-Serine + Acetyl-CoA <=> O-Acetyl-L-serine + CoA (R00586, EC 2.3.1.30). Catalysed by serine O-acetyltransferase: cysE (A254_01431).
Step 2: O-Acetyl-L-serine + Hydrogen sulfide => L-Cysteine. O-Acetyl-L-serine + Hydrogen sulfide <=> L-Cysteine + Acetate (R00897, EC 2.5.1.47). Catalysed by cysteine synthase: A254_00481, A254_00544.

[Further reactions]
* 3'-Phosphoadenylyl sulfate => Adenylyl sulfate. 3'-Phosphoadenylyl sulfate + H2O <=> Adenylyl sulfate + Orthophosphate (R00508, EC 3.1.3.7). Catalysed by 3'(2'), 5'-bisphosphate nucleotidase: cysQ (A254_00557).
* O-Succinyl-L-homoserine + Hydrogen sulfide => Succinate + L-Homocysteine. O-Succinyl-L-homoserine + Hydrogen sulfide <=> L-Homocysteine + Succinate (R01288, EC 2.5.1.-). Catalysed by O-succinylhomoserine sulfhydrylase: metZ (A254_00609).
* L-Homoserine => O-Succinyl-L-homoserine. Succinyl-CoA + L-Homoserine <=> CoA + O-Succinyl-L-homoserine (R01777, EC 2.3.1.46). Catalysed by homoserine O-acetyltransferase/O-succinyltransferase: metX (A254_01015).

[Other genes on the map]
* ssuA (A254_00077): Putative aliphatic sulfonates-binding protein precursor [K15553]
* ssuC (A254_00076): Putative aliphatic sulfonates transport permease protein ssuC [K15554]
* ssuB (A254_00075): Aliphatic sulfonates import ATP-binding protein SsuB [K15555; EC 7.6.2.14]

[Modules complete in this genome]
* Cysteine biosynthesis, serine => cysteine (M00021)
* Assimilatory sulfate reduction, sulfate => H2S (M00176)
